AGORA2 Escherichia coli KTE216: Transport, periplasmatic (part 5 of 6)
Organism: Escherichia coli KTE216
1139 reactions.

reaction | equation | compartment | EC | gene rule | PMID
MOPStex: 3-(n-Morpholino)Propanesulfonic Acid diffusion extracellular to periplasm | 3-(n-Morpholino)Propanesulfonic Acid [extracellular space] ⇌ 3-(n-Morpholino)Propanesulfonic Acid [periplasm] | several | - | - | -
MOPSabcpp: MOPS transport via ABC system, periplasmatic | ATP [cytosol] + H2O [cytosol] + 3-(n-Morpholino)Propanesulfonic Acid [periplasm] → ADP [cytosol] + H+ [cytosol] + 3-(n-Morpholino)Propanesulfonic Acid [cytosol] + phosphate [cytosol] | several | - | - | -
MQN7tepp: Menaquinone 7 secretion, periplasmatic | Menaquinone 7 [cytosol] → Menaquinone 7 [periplasm] | several | - | - | -
MQN7tex: Menaquinone 7 diffusion extracellular to periplasm | Menaquinone 7 [extracellular space] ⇌ Menaquinone 7 [periplasm] | several | - | - | -
MRPHN_3GLCtex: Morphine 3-Glucuronide diffusion extracellular to periplasm | Morphine 3-Glucuronide [extracellular space] ⇌ Morphine 3-Glucuronide [periplasm] | several | - | - | -
MRPHN_3GLCt2pp: Glucuronate transport in via proton symport Morphine 3-Glucuronide, periplasmatic | H+ [periplasm] + Morphine 3-Glucuronide [periplasm] → H+ [cytosol] + Morphine 3-Glucuronide [cytosol] | several | - | - | -
MRPHN_6GLCtex: Morphine 6-Glucuronide diffusion extracellular to periplasm | Morphine 6-Glucuronide [extracellular space] ⇌ Morphine 6-Glucuronide [periplasm] | several | - | - | -
MRPHN_6GLCt2pp: Glucuronate transport in via proton symport Morphine 6-Glucuronide, periplasmatic | H+ [periplasm] + Morphine 6-Glucuronide [periplasm] → H+ [cytosol] + Morphine 6-Glucuronide [cytosol] | several | - | - | -
MRPHNtepp: beta-glucuronidase reaction product export Morphine, periplasmatic | Morphine [cytosol] → Morphine [periplasm] | several | - | - | -
MRPHNtex: Morphine diffusion extracellular to periplasm | Morphine [extracellular space] ⇌ Morphine [periplasm] | several | - | - | -
MSO3tex: methanesulfonate diffusion extracellular to periplasm | methanesulfonate [extracellular space] ⇌ methanesulfonate [periplasm] | several | - | - | -
MSO3abcpp: methanesulfonate transport via ABC system (periplasm), periplasmatic | ATP [cytosol] + H2O [cytosol] + methanesulfonate [periplasm] → ADP [cytosol] + H+ [cytosol] + methanesulfonate [cytosol] + phosphate [cytosol] | several | - | - | -
MTHFTepp: Transport of Thf, Extracellular , periplasmatic | 5-Methyltetrahydrofolate [cytosol] → 5-Methyltetrahydrofolate [periplasm] | several | - | - | -
MTZ_GLCtex: Metronidazole Beta-D-Glucuronide diffusion extracellular to periplasm | Metronidazole Beta-D-Glucuronide [extracellular space] ⇌ Metronidazole Beta-D-Glucuronide [periplasm] | several | - | - | -
MTZ_GLCt2pp: Glucuronate transport in via proton symport Metronidazole Beta-D-Glucuronide, periplasmatic | H+ [periplasm] + Metronidazole Beta-D-Glucuronide [periplasm] → H+ [cytosol] + Metronidazole Beta-D-Glucuronide [cytosol] | several | - | - | -
MTZtepp: beta-glucuronidase reaction product export Metronidazole, periplasmatic | Metronidazole [cytosol] → Metronidazole [periplasm] | several | - | - | -
MTZtex: Metronidazole diffusion extracellular to periplasm | Metronidazole [extracellular space] ⇌ Metronidazole [periplasm] | several | - | - | -
NA1tex: Sodium diffusion extracellular to periplasm | Sodium [extracellular space] ⇌ Sodium [periplasm] | several | - | - | -
NACt2rpp: Nicotinic acid transport by proton symport reversible, periplasmatic | H+ [cytosol] + Nicotinate [cytosol] ⇌ H+ [periplasm] + Nicotinate [periplasm] | several | - | - | -
NACtex: Nicotinate diffusion extracellular to periplasm | Nicotinate [extracellular space] ⇌ Nicotinate [periplasm] | several | - | - | -
NAt3_1pp: Sodium Proton Antiporter (H:Na Is 1:1), periplasmatic | H+ [periplasm] + Sodium [cytosol] ⇌ H+ [cytosol] + Sodium [periplasm] | several | - | - | -
NCAMt2rpp: Nicotinamide transport by proton symport reversible, periplasmatic | H+ [cytosol] + Nicotinamide [cytosol] ⇌ H+ [periplasm] + Nicotinamide [periplasm] | several | - | - | -
NCAMtex: Nicotinamide diffusion extracellular to periplasm | Nicotinamide [extracellular space] ⇌ Nicotinamide [periplasm] | several | - | - | -
NH4tbpp: Transport of Ammonium ion, periplasmatic | Ammonium [periplasm] ⇌ Ammonium [cytosol] | several | - | - | -
NH4tex: Ammonium diffusion extracellular to periplasm | Ammonium [extracellular space] ⇌ Ammonium [periplasm] | several | - | - | -
NMNtex: NMN diffusion extracellular to periplasm | NMN [extracellular space] ⇌ NMN [periplasm] | several | - | - | -
NMNPpp: NMN permease, periplasmatic | NMN [periplasm] → NMN [cytosol] | several | - | - | -
NO2tex: Nitrite diffusion extracellular to periplasm | Nitrite [extracellular space] ⇌ Nitrite [periplasm] | several | - | - | -
NO2t2pp: nitrite transport in via proton symport, irreversible, periplasmatic | H+ [periplasm] + Nitrite [periplasm] → H+ [cytosol] + Nitrite [cytosol] | several | - | - | -
NO3t7pp: nitrate transport in via nitrite antiport, periplasmatic | Nitrite [cytosol] + Nitrate [periplasm] → Nitrite [periplasm] + Nitrate [cytosol] | several | - | - | -
NO3tex: Nitrate diffusion extracellular to periplasm | Nitrate [extracellular space] ⇌ Nitrate [periplasm] | several | - | - | -
NO3abcpp: nitrate transport via ABC system, periplasmatic | ATP [cytosol] + H2O [cytosol] + Nitrate [periplasm] → ADP [cytosol] + H+ [cytosol] + Nitrate [cytosol] + phosphate [cytosol] | several | 3.6.3.26 | - | -
NO3t2pp: nitrate transport in via proton symport, periplasmatic | H+ [periplasm] + Nitrate [periplasm] → H+ [cytosol] + Nitrate [cytosol] | several | - | - | -
NSLDP_M5_GLCtex: Nisoldipine (M5) Glucuronide diffusion extracellular to periplasm | Nisoldipine (M5) Glucuronide [extracellular space] ⇌ Nisoldipine (M5) Glucuronide [periplasm] | several | - | - | -
NSLDP_M5_GLCt2pp: Glucuronate transport in via proton symport Nisoldipine (M5) Glucuronide, periplasmatic | H+ [periplasm] + Nisoldipine (M5) Glucuronide [periplasm] → H+ [cytosol] + Nisoldipine (M5) Glucuronide [cytosol] | several | - | - | -
NSLDP_M5tepp: beta-glucuronidase reaction product export Nisoldipine (M5), periplasmatic | Nisoldipine (M5) [cytosol] → Nisoldipine (M5) [periplasm] | several | - | - | -
NSLDP_M5tex: Nisoldipine (M5) diffusion extracellular to periplasm | Nisoldipine (M5) [extracellular space] ⇌ Nisoldipine (M5) [periplasm] | several | - | - | -
NVERP_GLCtex: Norverapamil Glucuronide diffusion extracellular to periplasm | Norverapamil Glucuronide [extracellular space] ⇌ Norverapamil Glucuronide [periplasm] | several | - | - | -
NVERP_GLCt2pp: Glucuronate transport in via proton symport Norverapamil Glucuronide, periplasmatic | H+ [periplasm] + Norverapamil Glucuronide [periplasm] → H+ [cytosol] + Norverapamil Glucuronide [cytosol] | several | - | - | -
NVERPtex: Norverapamil diffusion extracellular to periplasm | Norverapamil [extracellular space] ⇌ Norverapamil [periplasm] | several | - | - | -
N_OH_PHTN_GLCtex: N-Hydroxylated Phenacetin Glucuronide diffusion extracellular to periplasm | N-Hydroxylated Phenacetin Glucuronide [extracellular space] ⇌ N-Hydroxylated Phenacetin Glucuronide [periplasm] | several | - | - | -
N_OH_PHTN_GLCt2pp: Glucuronate transport in via proton symport N-Hydroxylated Phenacetin Glucuronide, periplasmatic | N-Hydroxylated Phenacetin Glucuronide [periplasm] + H+ [periplasm] → N-Hydroxylated Phenacetin Glucuronide [cytosol] + H+ [cytosol] | several | - | - | -
N_OH_PHTNtepp: beta-glucuronidase reaction product export N-Hydroxylated Phenacetin, periplasmatic | N-Hydroxylated Phenacetin [cytosol] → N-Hydroxylated Phenacetin [periplasm] | several | - | - | -
N_OH_PHTNtex: N-Hydroxylated Phenacetin diffusion extracellular to periplasm | N-Hydroxylated Phenacetin [extracellular space] ⇌ N-Hydroxylated Phenacetin [periplasm] | several | - | - | -
O2t5ipp: O2 transport in via diffusion, periplasmatic | O2 [periplasm] → O2 [cytosol] | several | - | - | -
O2tex: O2 diffusion extracellular to periplasm | O2 [extracellular space] ⇌ O2 [periplasm] | several | - | - | -
OCDCAtex: octadecanoate (n-C18:0) diffusion extracellular to periplasm | octadecanoate (n-C18:0) [extracellular space] ⇌ octadecanoate (n-C18:0) [periplasm] | several | - | - | -
OCDCAt2pp: Octadecanoate transport via proton symport, periplasmatic | H+ [periplasm] + octadecanoate (n-C18:0) [periplasm] → H+ [cytosol] + octadecanoate (n-C18:0) [cytosol] | several | - | - | -
ODSM_EGLTMN_GLCtex: O-Desmethylepigalantamine Glucuronide diffusion extracellular to periplasm | O-Desmethylepigalantamine Glucuronide [extracellular space] ⇌ O-Desmethylepigalantamine Glucuronide [periplasm] | several | - | - | -
ODSM_EGLTMN_GLCt2pp: Glucuronate transport in via proton symport O-Desmethylepigalantamine Glucuronide, periplasmatic | H+ [periplasm] + O-Desmethylepigalantamine Glucuronide [periplasm] → H+ [cytosol] + O-Desmethylepigalantamine Glucuronide [cytosol] | several | - | - | -
ODSM_EGLTMNtepp: beta-glucuronidase reaction product export O-Desmethylepigalantamine, periplasmatic | O-Desmethylepigalantamine [cytosol] → O-Desmethylepigalantamine [periplasm] | several | - | - | -
ODSM_EGLTMNtex: O-Desmethylepigalantamine diffusion extracellular to periplasm | O-Desmethylepigalantamine [extracellular space] ⇌ O-Desmethylepigalantamine [periplasm] | several | - | - | -
ODSM_GLTMN_GLCtex: O-Desmethylgalantamine Glucuronide diffusion extracellular to periplasm | O-Desmethylgalantamine Glucuronide [extracellular space] ⇌ O-Desmethylgalantamine Glucuronide [periplasm] | several | - | - | -
ODSM_GLTMN_GLCt2pp: Glucuronate transport in via proton symport O-Desmethylgalantamine Glucuronide, periplasmatic | H+ [periplasm] + O-Desmethylgalantamine Glucuronide [periplasm] → H+ [cytosol] + O-Desmethylgalantamine Glucuronide [cytosol] | several | - | - | -
ODSM_GLTMNtepp: beta-glucuronidase reaction product export O-Desmethylgalantamine, periplasmatic | O-Desmethylgalantamine [cytosol] → O-Desmethylgalantamine [periplasm] | several | - | - | -
ODSM_GLTMNtex: O-Desmethylgalantamine diffusion extracellular to periplasm | O-Desmethylgalantamine [extracellular space] ⇌ O-Desmethylgalantamine [periplasm] | several | - | - | -
OH_ETR_GLCtex: Etravarine Monohydroxylated Glucuronide (M7) diffusion extracellular to periplasm | Etravarine Monohydroxylated Glucuronide (M7) [extracellular space] ⇌ Etravarine Monohydroxylated Glucuronide (M7) [periplasm] | several | - | - | -
OH_ETR_GLCt2pp: Glucuronate transport in via proton symport Etravarine Monohydroxylated Glucuronide (M7), periplasmatic | H+ [periplasm] + Etravarine Monohydroxylated Glucuronide (M7) [periplasm] → H+ [cytosol] + Etravarine Monohydroxylated Glucuronide (M7) [cytosol] | several | - | - | -
OH_ETRtepp: beta-glucuronidase reaction product export Etravarine Monohydroxylated (M1  M2  M3), periplasmatic | Etravarine Monohydroxylated (M1, M2, M3) [cytosol] → Etravarine Monohydroxylated (M1, M2, M3) [periplasm] | several | - | - | -
OH_ETRtex: Etravarine Monohydroxylated (M1, M2, M3) diffusion extracellular to periplasm | Etravarine Monohydroxylated (M1, M2, M3) [extracellular space] ⇌ Etravarine Monohydroxylated (M1, M2, M3) [periplasm] | several | - | - | -
OH_PBL_GLCtex: Phenobarbital O-Glucuronide diffusion extracellular to periplasm | Phenobarbital O-Glucuronide [extracellular space] ⇌ Phenobarbital O-Glucuronide [periplasm] | several | - | - | -
OH_PBL_GLCt2pp: Glucuronate transport in via proton symport Phenobarbital O-Glucuronide, periplasmatic | H+ [periplasm] + Phenobarbital O-Glucuronide [periplasm] → H+ [cytosol] + Phenobarbital O-Glucuronide [cytosol] | several | - | - | -
OH_PBLtepp: beta-glucuronidase reaction product export P-Hydroxyphenobarbital, periplasmatic | P-Hydroxyphenobarbital [cytosol] → P-Hydroxyphenobarbital [periplasm] | several | - | - | -
OH_PBLtex: P-Hydroxyphenobarbital diffusion extracellular to periplasm | P-Hydroxyphenobarbital [extracellular space] ⇌ P-Hydroxyphenobarbital [periplasm] | several | - | - | -
OXAtepp: Oxalate secretion by diffusion, periplasmatic | oxalate(2-) [cytosol] → oxalate(2-) [periplasm] | several | - | - | -
OXAtex: oxalate(2-) diffusion extracellular to periplasm | oxalate(2-) [extracellular space] ⇌ oxalate(2-) [periplasm] | several | - | - | -
PACtex: phenylacetate diffusion extracellular to periplasm | phenylacetate [extracellular space] ⇌ phenylacetate [periplasm] | several | - | - | -
PACt2rpp: phenylacetate transport in via proton symporter, periplasmatic | H+ [periplasm] + phenylacetate [periplasm] ⇌ H+ [cytosol] + phenylacetate [cytosol] | several | - | - | -
PBtex: Lead diffusion extracellular to periplasm | Lead [extracellular space] ⇌ Lead [periplasm] | several | - | - | -
PBtpp: Lead (Pb+2) ABC transporter, periplasmatic | ATP [cytosol] + H2O [cytosol] + Lead [cytosol] → ADP [cytosol] + H+ [cytosol] + Lead [periplasm] + phosphate [cytosol] | several | - | - | -
PCRESOLtex: p-Cresol diffusion extracellular to periplasm | p-Cresol [extracellular space] ⇌ p-Cresol [periplasm] | several | - | - | -
PCRESOLt2rpp: p-cresol transport via proton symport, periplasmatic | H+ [periplasm] + p-Cresol [periplasm] ⇌ H+ [cytosol] + p-Cresol [cytosol] | several | - | - | -
PHEMEtex: Protoheme diffusion extracellular to periplasm | Protoheme [extracellular space] ⇌ Protoheme [periplasm] | several | - | - | -
HEMEtipp: Heme transport via ABC system, periplasmatic | ATP [cytosol] + H2O [cytosol] + Protoheme [periplasm] → ADP [cytosol] + H+ [cytosol] + Protoheme [cytosol] + phosphate [cytosol] | several | - | - | -
PHE_Ltex: L-phenylalanine diffusion extracellular to periplasm | L-phenylalanine [extracellular space] ⇌ L-phenylalanine [periplasm] | several | - | - | -
PHEt2pp: L-phenylalanine transport via proton symport, periplasmatic | H+ [periplasm] + L-phenylalanine [periplasm] → H+ [cytosol] + L-phenylalanine [cytosol] | several | - | - | -
PHEtecpp: Transport of L-Phenylalanine  via Diffusion, periplasmatic | L-phenylalanine [periplasm] ⇌ L-phenylalanine [cytosol] | several | - | - | -
PHPPA_GLCtex: 3-(3-Hydroxyphenyl)Propionate Glucuronide diffusion extracellular to periplasm | 3-(3-Hydroxyphenyl)Propionate Glucuronide [extracellular space] ⇌ 3-(3-Hydroxyphenyl)Propionate Glucuronide [periplasm] | several | - | - | -
PHPPA_GLCt2pp: Glucuronate transport in via proton symport 3-(3-Hydroxyphenyl)Propionate Glucuronide, periplasmatic | H+ [periplasm] + 3-(3-Hydroxyphenyl)Propionate Glucuronide [periplasm] → H+ [cytosol] + 3-(3-Hydroxyphenyl)Propionate Glucuronide [cytosol] | several | - | - | -
PHPPAtepp: beta-glucuronidase reaction product export 3-(3-hydroxyphenyl)propionate, periplasmatic | p-hydroxyphenylpropionic acid [cytosol] → p-hydroxyphenylpropionic acid [periplasm] | several | - | - | -
PHPPAtex: p-hydroxyphenylpropionic acid diffusion extracellular to periplasm | p-hydroxyphenylpropionic acid [extracellular space] ⇌ p-hydroxyphenylpropionic acid [periplasm] | several | - | - | -
PHTN_GLCtex: Phenacetin Glucuronide diffusion extracellular to periplasm | Phenacetin Glucuronide [extracellular space] ⇌ Phenacetin Glucuronide [periplasm] | several | - | - | -
PHTN_GLCt2pp: Glucuronate transport in via proton symport Phenacetin Glucuronide, periplasmatic | H+ [periplasm] + Phenacetin Glucuronide [periplasm] → H+ [cytosol] + Phenacetin Glucuronide [cytosol] | several | - | - | -
PIMEtex: Pimelate diffusion extracellular to periplasm | Pimelate [extracellular space] ⇌ Pimelate [periplasm] | several | - | - | -
PIMEtrpp: pimelate transport via diffusion, reversible, periplasmatic | Pimelate [periplasm] ⇌ Pimelate [cytosol] | several | - | - | -
PIabcpp: phosphate transport via ABC system, periplasmatic | ATP [cytosol] + H2O [cytosol] + phosphate [periplasm] → ADP [cytosol] + H+ [cytosol] + 2 phosphate [cytosol] | several | - | - | -
PIt6bipp: PIt6b irreversible, periplasmatic | H+ [periplasm] + phosphate [periplasm] → H+ [cytosol] + phosphate [cytosol] | several | - | - | -
PIt7irpp: PIt7ir, periplasmatic | 3 Sodium [periplasm] + phosphate [periplasm] → 3 Sodium [cytosol] + phosphate [cytosol] | several | - | - | -
PItex: hydrogenphosphate diffusion extracellular to periplasm | phosphate [extracellular space] ⇌ phosphate [periplasm] | several | - | - | -
PNTO_Rtex: (R)-Pantothenate diffusion extracellular to periplasm | (R)-Pantothenate [extracellular space] ⇌ (R)-Pantothenate [periplasm] | several | - | - | -
PNTOt4pp: Pantothenate sodium symporter, periplasmatic | Sodium [periplasm] + (R)-Pantothenate [periplasm] → Sodium [cytosol] + (R)-Pantothenate [cytosol] | several | - | - | -
PPAt2rpp: Propionate transport via proton symport reversible, periplasmatic | H+ [cytosol] + Propionate [cytosol] ⇌ H+ [periplasm] + Propionate [periplasm] | several | - | - | -
PPAtex: propionate diffusion extracellular to periplasm | Propionate [extracellular space] ⇌ Propionate [periplasm] | several | - | - | -
PPItepp: Diphosphate exporter, periplasmatic | Diphosphate [cytosol] → Diphosphate [periplasm] | several | - | - | -
PPItex: Diphosphate diffusion extracellular to periplasm | Diphosphate [extracellular space] ⇌ Diphosphate [periplasm] | several | - | - | -
PPPNtex: Phenylpropanoate diffusion extracellular to periplasm | Phenylpropanoate [extracellular space] ⇌ Phenylpropanoate [periplasm] | several | - | - | -
PPPNt2rpp: 3-phenylpropionate transport via proton symport, reversible, periplasmatic | H+ [periplasm] + Phenylpropanoate [periplasm] ⇌ H+ [cytosol] + Phenylpropanoate [cytosol] | several | - | - | -
PROB_GLCtex: Probenecid Acyl Beta-D-Glucuronide diffusion extracellular to periplasm | Probenecid Acyl Beta-D-Glucuronide [extracellular space] ⇌ Probenecid Acyl Beta-D-Glucuronide [periplasm] | several | - | - | -
PROB_GLCt2pp: Glucuronate transport in via proton symport Probenecid Acyl Beta-D-Glucuronide, periplasmatic | H+ [periplasm] + Probenecid Acyl Beta-D-Glucuronide [periplasm] → H+ [cytosol] + Probenecid Acyl Beta-D-Glucuronide [cytosol] | several | - | - | -
PROBtepp: beta-glucuronidase reaction product export Probenecid, periplasmatic | Probenecid [cytosol] → Probenecid [periplasm] | several | - | - | -
PROBtex: Probenecid diffusion extracellular to periplasm | Probenecid [extracellular space] ⇌ Probenecid [periplasm] | several | - | - | -
PRONT_GLCtex: Prontosil Glucuronide diffusion extracellular to periplasm | Prontosil Glucuronide [extracellular space] ⇌ Prontosil Glucuronide [periplasm] | several | - | - | -
PRONT_GLCt2pp: Glucuronate transport in via proton symport Prontosil Glucuronide, periplasmatic | H+ [periplasm] + Prontosil Glucuronide [periplasm] → H+ [cytosol] + Prontosil Glucuronide [cytosol] | several | - | - | -
PRONTtepp: beta-glucuronidase reaction product export Prontosil, periplasmatic | Prontosil [cytosol] → Prontosil [periplasm] | several | - | - | -
PRONTtex: Prontosil diffusion extracellular to periplasm | Prontosil [extracellular space] ⇌ Prontosil [periplasm] | several | - | - | -
PROPL_GLCtex: Propranolol Glucuronide diffusion extracellular to periplasm | Propranolol Glucuronide [extracellular space] ⇌ Propranolol Glucuronide [periplasm] | several | - | - | -
PROPL_GLCt2pp: Glucuronate transport in via proton symport Propranolol Glucuronide, periplasmatic | H+ [periplasm] + Propranolol Glucuronide [periplasm] → H+ [cytosol] + Propranolol Glucuronide [cytosol] | several | - | - | -
PROPLtepp: beta-glucuronidase reaction product export Propranolol, periplasmatic | Propranolol [cytosol] → Propranolol [periplasm] | several | - | - | -
PROPLtex: Propranolol diffusion extracellular to periplasm | Propranolol [extracellular space] ⇌ Propranolol [periplasm] | several | - | - | -
PRO_Ltex: L-proline diffusion extracellular to periplasm | L-proline [extracellular space] ⇌ L-proline [periplasm] | several | - | - | -
PROPAT4tepp: Transport of Proline via Pat4, periplasmatic | L-proline [periplasm] ⇌ L-proline [cytosol] | several | - | - | -
PROabcpp: L-proline transport via ABC system, periplasmatic | ATP [cytosol] + H2O [cytosol] + L-proline [periplasm] → ADP [cytosol] + H+ [cytosol] + phosphate [cytosol] + L-proline [cytosol] | several | - | - | -
PROt2pp: L proline transport in via proton symport, periplasmatic | H+ [periplasm] + L-proline [periplasm] → H+ [cytosol] + L-proline [cytosol] | several | - | - | -
PROt4pp: Na+/Proline-L Symporter, periplasmatic | Sodium [periplasm] + L-proline [periplasm] → Sodium [cytosol] + L-proline [cytosol] | several | - | - | -
PRX_MII_GLCtex: Paroxetine Mii Glucuronide diffusion extracellular to periplasm | Paroxetine Mii Glucuronide [extracellular space] ⇌ Paroxetine Mii Glucuronide [periplasm] | several | - | - | -
PRX_MII_GLCt2pp: Glucuronate transport in via proton symport Paroxetine Mii Glucuronide, periplasmatic | H+ [periplasm] + Paroxetine Mii Glucuronide [periplasm] → H+ [cytosol] + Paroxetine Mii Glucuronide [cytosol] | several | - | - | -
PRX_MIItepp: beta-glucuronidase reaction product export Paroxetine Mii, periplasmatic | Paroxetine Mii [cytosol] → Paroxetine Mii [periplasm] | several | - | - | -
PRX_MIItex: Paroxetine Mii diffusion extracellular to periplasm | Paroxetine Mii [extracellular space] ⇌ Paroxetine Mii [periplasm] | several | - | - | -
PRX_MI_GLCtex: Paroxetine Mi Glucuronide diffusion extracellular to periplasm | Paroxetine Mi Glucuronide [extracellular space] ⇌ Paroxetine Mi Glucuronide [periplasm] | several | - | - | -
PRX_MI_GLCt2pp: Glucuronate transport in via proton symport Paroxetine Mi Glucuronide, periplasmatic | H+ [periplasm] + Paroxetine Mi Glucuronide [periplasm] → H+ [cytosol] + Paroxetine Mi Glucuronide [cytosol] | several | - | - | -
PRX_MItepp: beta-glucuronidase reaction product export Paroxetine Mi, periplasmatic | Paroxetine Mi [cytosol] → Paroxetine Mi [periplasm] | several | - | - | -
PRX_MItex: Paroxetine Mi diffusion extracellular to periplasm | Paroxetine Mi [extracellular space] ⇌ Paroxetine Mi [periplasm] | several | - | - | -
PTVSTGLUCtex: pitavastatin-glucuronide diffusion extracellular to periplasm | pitavastatin-glucuronide [extracellular space] ⇌ pitavastatin-glucuronide [periplasm] | several | - | - | -
PTVSTGLUCt2pp: Glucuronate transport in via proton symport pitavastatin-glucuronide, periplasmatic | H+ [periplasm] + pitavastatin-glucuronide [periplasm] → H+ [cytosol] + pitavastatin-glucuronide [cytosol] | several | - | - | -
PTVSTtepp: beta-glucuronidase reaction product export pitavastatin, periplasmatic | pitavastatin [cytosol] → pitavastatin [periplasm] | several | - | - | -
PTVSTtex: pitavastatin diffusion extracellular to periplasm | pitavastatin [extracellular space] ⇌ pitavastatin [periplasm] | several | - | - | -
PVSGLUCtex: pravastatin glucuronide diffusion extracellular to periplasm | pravastatin glucuronide [extracellular space] ⇌ pravastatin glucuronide [periplasm] | several | - | - | -
PVSGLUCt2pp: Glucuronate transport in via proton symport pravastatin glucuronide, periplasmatic | H+ [periplasm] + pravastatin glucuronide [periplasm] → H+ [cytosol] + pravastatin glucuronide [cytosol] | several | - | - | -
PVStepp: beta-glucuronidase reaction product export pravastatin, periplasmatic | pravastatin [cytosol] → pravastatin [periplasm] | several | - | - | -
PVStex: pravastatin diffusion extracellular to periplasm | pravastatin [extracellular space] ⇌ pravastatin [periplasm] | several | - | - | -
PYDAMtex: Pyridoxamine diffusion extracellular to periplasm | Pyridoxamine [extracellular space] ⇌ Pyridoxamine [periplasm] | several | - | - | -
PYDAMabcpp: Pyridoxamine transport via ECF transporter, periplasmatic | ATP [cytosol] + H2O [cytosol] + Pyridoxamine [periplasm] → ADP [cytosol] + H+ [cytosol] + phosphate [cytosol] + Pyridoxamine [cytosol] | several | - | - | -
PYDXNtex: Pyridoxine diffusion extracellular to periplasm | Pyridoxine [extracellular space] ⇌ Pyridoxine [periplasm] | several | - | - | -
PYDXNabcpp: Pyridoxine transport via ECF transporter, periplasmatic | ATP [cytosol] + H2O [cytosol] + Pyridoxine [periplasm] → ADP [cytosol] + H+ [cytosol] + phosphate [cytosol] + Pyridoxine [cytosol] | several | - | - | -
PYDXtex: Pyridoxal diffusion extracellular to periplasm | Pyridoxal [extracellular space] ⇌ Pyridoxal [periplasm] | several | - | - | -
PYDXabcpp: Pyridoxal transport via ECF transporter, periplasmatic | ATP [cytosol] + H2O [cytosol] + Pyridoxal [periplasm] → ADP [cytosol] + H+ [cytosol] + phosphate [cytosol] + Pyridoxal [cytosol] | several | - | - | -
R406_GLCtex: Lactam N-Glucuronide Of R406 diffusion extracellular to periplasm | Lactam N-Glucuronide Of R406 [extracellular space] ⇌ Lactam N-Glucuronide Of R406 [periplasm] | several | - | - | -
R406_GLCt2pp: Glucuronate transport in via proton symport Lactam N-Glucuronide Of R406, periplasmatic | H+ [periplasm] + Lactam N-Glucuronide Of R406 [periplasm] → H+ [cytosol] + Lactam N-Glucuronide Of R406 [cytosol] | several | - | - | -
R406tepp: beta-glucuronidase reaction product export R406, periplasmatic | R406 [cytosol] → R406 [periplasm] | several | - | - | -
R406tex: R406 diffusion extracellular to periplasm | R406 [extracellular space] ⇌ R406 [periplasm] | several | - | - | -
R529_GLCtex: Glucuronide R529 diffusion extracellular to periplasm | Glucuronide R529 [extracellular space] ⇌ Glucuronide R529 [periplasm] | several | - | - | -
R529_GLCt2pp: Glucuronate transport in via proton symport Glucuronide R529, periplasmatic | H+ [periplasm] + Glucuronide R529 [periplasm] → H+ [cytosol] + Glucuronide R529 [cytosol] | several | - | - | -
R529tepp: beta-glucuronidase reaction product export R529, periplasmatic | R529 [cytosol] → R529 [periplasm] | several | - | - | -
R529tex: R529 diffusion extracellular to periplasm | R529 [extracellular space] ⇌ R529 [periplasm] | several | - | - | -
R788tex: R788 (Fostamatinib) diffusion extracellular to periplasm | R788 (Fostamatinib) [extracellular space] ⇌ R788 (Fostamatinib) [periplasm] | several | - | - | -
REGFNB_GLCtex: regorafenib-N-?î?Ö-glucuronide diffusion extracellular to periplasm | regorafenib-N-ß-glucuronide [extracellular space] ⇌ regorafenib-N-ß-glucuronide [periplasm] | several | - | - | -
REGFNB_GLCt2pp: Glucuronate transport in via proton symport regorafenib-glucuronide, periplasmatic | H+ [periplasm] + regorafenib-N-ß-glucuronide [periplasm] → H+ [cytosol] + regorafenib-N-ß-glucuronide [cytosol] | several | - | - | -
REGFNBtepp: beta-glucuronidase reaction product export regorafenib, periplasmatic | Regorafenib [cytosol] → Regorafenib [periplasm] | several | - | - | -
REGFNBtex: Regorafenib diffusion extracellular to periplasm | Regorafenib [extracellular space] ⇌ Regorafenib [periplasm] | several | - | - | -
REP_GLCtex: Repaglinide Acyl-Beta-D-Glucuronide diffusion extracellular to periplasm | Repaglinide Acyl-Beta-D-Glucuronide [extracellular space] ⇌ Repaglinide Acyl-Beta-D-Glucuronide [periplasm] | several | - | - | -
REP_GLCt2pp: Glucuronate transport in via proton symport Repaglinide Acyl-Beta-D-Glucuronide, periplasmatic | H+ [periplasm] + Repaglinide Acyl-Beta-D-Glucuronide [periplasm] → H+ [cytosol] + Repaglinide Acyl-Beta-D-Glucuronide [cytosol] | several | - | - | -
REPtepp: beta-glucuronidase reaction product export Repaglinide, periplasmatic | Repaglinide [cytosol] → Repaglinide [periplasm] | several | - | - | -
REPtex: Repaglinide diffusion extracellular to periplasm | Repaglinide [extracellular space] ⇌ Repaglinide [periplasm] | several | - | - | -
RIBFLVtex: Riboflavin diffusion extracellular to periplasm | Riboflavin [extracellular space] ⇌ Riboflavin [periplasm] | several | - | - | -
RIBFLVt2rpp: riboflavin transport in via proton symport reversible, periplasmatic | H+ [periplasm] + Riboflavin [periplasm] ⇌ H+ [cytosol] + Riboflavin [cytosol] | several | - | - | -
RIB_Dtex: D-ribose diffusion extracellular to periplasm | D-ribose [extracellular space] ⇌ D-ribose [periplasm] | several | - | - | -
RIBabcpp: D-ribose transport via ABC system, periplasmatic | ATP [cytosol] + H2O [cytosol] + D-ribose [periplasm] → ADP [cytosol] + H+ [cytosol] + phosphate [cytosol] + D-ribose [cytosol] | several | 3.6.3.17 | - | -
RIBABCtepp: D-ribose transport out via ABC system, periplasmatic | ATP [cytosol] + H2O [cytosol] + D-ribose [cytosol] → ADP [cytosol] + H+ [cytosol] + phosphate [cytosol] + D-ribose [periplasm] | several | - | - | -
RMNtex: L-Rhamnose diffusion extracellular to periplasm | L-Rhamnose [extracellular space] ⇌ L-Rhamnose [periplasm] | several | - | - | -
RMNt2pp: L-rhamnose transport via proton symport, periplasmatic | H+ [periplasm] + L-Rhamnose [periplasm] ⇌ H+ [cytosol] + L-Rhamnose [cytosol] | several | - | - | -
RPN_104557_CB_GLCtex: SKF 104557 Carbamyl Glucuronide diffusion extracellular to periplasm | SKF 104557 Carbamyl Glucuronide [extracellular space] ⇌ SKF 104557 Carbamyl Glucuronide [periplasm] | several | - | - | -
RPN_104557_CB_GLCt2pp: Glucuronate transport in via proton symport SKF 104557 Carbamyl Glucuronide, periplasmatic | H+ [periplasm] + SKF 104557 Carbamyl Glucuronide [periplasm] → H+ [cytosol] + SKF 104557 Carbamyl Glucuronide [cytosol] | several | - | - | -
RPN_104557tepp: beta-glucuronidase reaction product export SKF 104557  (N-Despropyl Ropinirole), periplasmatic | SKF 104557 (N-Despropyl Ropinirole) [cytosol] → SKF 104557 (N-Despropyl Ropinirole) [periplasm] | several | - | - | -
RPN_104557tex: SKF 104557  (N-Despropyl Ropinirole) diffusion extracellular to periplasm | SKF 104557 (N-Despropyl Ropinirole) [extracellular space] ⇌ SKF 104557 (N-Despropyl Ropinirole) [periplasm] | several | - | - | -
RPN_96990_GLCtex: SKF 96990 Glucuronide diffusion extracellular to periplasm | SKF 96990 Glucuronide [extracellular space] ⇌ SKF 96990 Glucuronide [periplasm] | several | - | - | -
RPN_96990_GLCt2pp: Glucuronate transport in via proton symport SKF 96990 Glucuronide, periplasmatic | H+ [periplasm] + SKF 96990 Glucuronide [periplasm] → H+ [cytosol] + SKF 96990 Glucuronide [cytosol] | several | - | - | -
RPN_96990tepp: beta-glucuronidase reaction product export SKF 96990, periplasmatic | SKF 96990 [cytosol] → SKF 96990 [periplasm] | several | - | - | -
RPN_96990tex: SKF 96990 diffusion extracellular to periplasm | SKF 96990 [extracellular space] ⇌ SKF 96990 [periplasm] | several | - | - | -
RPN_OH_GLCtex: SKF 89124 Glucuronide diffusion extracellular to periplasm | SKF 89124 Glucuronide [extracellular space] ⇌ SKF 89124 Glucuronide [periplasm] | several | - | - | -
RPN_OH_GLCt2pp: Glucuronate transport in via proton symport SKF 89124 Glucuronide, periplasmatic | H+ [periplasm] + SKF 89124 Glucuronide [periplasm] → H+ [cytosol] + SKF 89124 Glucuronide [cytosol] | several | - | - | -
RPN_OHtepp: beta-glucuronidase reaction product export Hydroxy Ropinirole, periplasmatic | Hydroxy Ropinirole [cytosol] → Hydroxy Ropinirole [periplasm] | several | - | - | -
RPN_OHtex: Hydroxy Ropinirole diffusion extracellular to periplasm | Hydroxy Ropinirole [extracellular space] ⇌ Hydroxy Ropinirole [periplasm] | several | - | - | -
RSVGLUCtex: rosuvastatin-glucuronide diffusion extracellular to periplasm | rosuvastatin-glucuronide [extracellular space] ⇌ rosuvastatin-glucuronide [periplasm] | several | - | - | -
RSVGLUCt2pp: Glucuronate transport in via proton symport rosuvastatin-glucuronide, periplasmatic | H+ [periplasm] + rosuvastatin-glucuronide [periplasm] → H+ [cytosol] + rosuvastatin-glucuronide [cytosol] | several | - | - | -
RSVtepp: beta-glucuronidase reaction product export rosuvastatin, periplasmatic | rosuvastatin [cytosol] → rosuvastatin [periplasm] | several | - | - | -
RSVtex: rosuvastatin diffusion extracellular to periplasm | rosuvastatin [extracellular space] ⇌ rosuvastatin [periplasm] | several | - | - | -
R_6OH_WARF_GLCtex: R-6-Hydroxywarfarin Glucuronate diffusion extracellular to periplasm | R-6-Hydroxywarfarin Glucuronate [extracellular space] ⇌ R-6-Hydroxywarfarin Glucuronate [periplasm] | several | - | - | -
R_6OH_WARF_GLCt2pp: Glucuronate transport in via proton symport R-6-Hydroxywarfarin Glucuronate, periplasmatic | R-6-Hydroxywarfarin Glucuronate [periplasm] + H+ [periplasm] → R-6-Hydroxywarfarin Glucuronate [cytosol] + H+ [cytosol] | several | - | - | -
R_6OH_WARFtepp: beta-glucuronidase reaction product export R-6-Hydroxywarfarin, periplasmatic | R-6-Hydroxywarfarin [cytosol] → R-6-Hydroxywarfarin [periplasm] | several | - | - | -
R_6OH_WARFtex: R-6-Hydroxywarfarin diffusion extracellular to periplasm | R-6-Hydroxywarfarin [extracellular space] ⇌ R-6-Hydroxywarfarin [periplasm] | several | - | - | -
R_7OH_WARF_GLCtex: R-7-Hydroxy Warfarin Glucuronate diffusion extracellular to periplasm | R-7-Hydroxy Warfarin Glucuronate [extracellular space] ⇌ R-7-Hydroxy Warfarin Glucuronate [periplasm] | several | - | - | -
R_7OH_WARF_GLCt2pp: Glucuronate transport in via proton symport R-7-Hydroxy Warfarin Glucuronate, periplasmatic | R-7-Hydroxy Warfarin Glucuronate [periplasm] + H+ [periplasm] → R-7-Hydroxy Warfarin Glucuronate [cytosol] + H+ [cytosol] | several | - | - | -
R_7OH_WARFtepp: beta-glucuronidase reaction product export R-7-Hydroxywarfarin, periplasmatic | R-7-Hydroxywarfarin [cytosol] → R-7-Hydroxywarfarin [periplasm] | several | - | - | -
R_7OH_WARFtex: R-7-Hydroxywarfarin diffusion extracellular to periplasm | R-7-Hydroxywarfarin [extracellular space] ⇌ R-7-Hydroxywarfarin [periplasm] | several | - | - | -
R_8OH_WARF_GLCtex: R-8-Hydroxywarfarin Glucuronate diffusion extracellular to periplasm | R-8-Hydroxywarfarin Glucuronate [extracellular space] ⇌ R-8-Hydroxywarfarin Glucuronate [periplasm] | several | - | - | -
R_8OH_WARF_GLCt2pp: Glucuronate transport in via proton symport R-8-Hydroxywarfarin Glucuronate, periplasmatic | R-8-Hydroxywarfarin Glucuronate [periplasm] + H+ [periplasm] → R-8-Hydroxywarfarin Glucuronate [cytosol] + H+ [cytosol] | several | - | - | -
R_8OH_WARFtepp: beta-glucuronidase reaction product export R-8-Hydroxywarfarin, periplasmatic | R-8-Hydroxywarfarin [cytosol] → R-8-Hydroxywarfarin [periplasm] | several | - | - | -
R_8OH_WARFtex: R-8-Hydroxywarfarin diffusion extracellular to periplasm | R-8-Hydroxywarfarin [extracellular space] ⇌ R-8-Hydroxywarfarin [periplasm] | several | - | - | -
SALCNtex: Salicin diffusion extracellular to periplasm | Salicin [extracellular space] ⇌ Salicin [periplasm] | several | - | - | -
SALCptspp: salicin transport via PEP:Pyr PTS, periplasmatic | Phosphoenolpyruvate [cytosol] + Salicin [periplasm] → Pyruvate [cytosol] + Salicin 6-phosphate [cytosol] | several | - | - | -
SBT_Dtex: D-glucitol diffusion extracellular to periplasm | D-glucitol [extracellular space] ⇌ D-glucitol [periplasm] | several | - | - | -
SBTptspp: D sorbitol transport via PEPPyr PTS, periplasmatic | Phosphoenolpyruvate [cytosol] + D-glucitol [periplasm] → Pyruvate [cytosol] + D-Sorbitol 6-phosphate [cytosol] | several | - | - | -
SB_611855tepp: beta-glucuronidase reaction product export Sb-611855 (Intermediate Of M3), periplasmatic | Sb-611855 (Intermediate Of M3) [cytosol] → Sb-611855 (Intermediate Of M3) [periplasm] | several | - | - | -
SB_611855tex: Sb-611855 (Intermediate Of M3) diffusion extracellular to periplasm | Sb-611855 (Intermediate Of M3) [extracellular space] ⇌ Sb-611855 (Intermediate Of M3) [periplasm] | several | - | - | -
SB_Ytepp: beta-glucuronidase reaction product export Sb_Y (Intermediate Of M4), periplasmatic | Sb_Y (Intermediate Of M4) [cytosol] → Sb_Y (Intermediate Of M4) [periplasm] | several | - | - | -
SB_Ytex: Sb_Y (Intermediate Of M4) diffusion extracellular to periplasm | Sb_Y (Intermediate Of M4) [extracellular space] ⇌ Sb_Y (Intermediate Of M4) [periplasm] | several | - | - | -
SCH_488128tex: SCH 488128 diffusion extracellular to periplasm | SCH 488128 [extracellular space] ⇌ SCH 488128 [periplasm] | several | - | - | -
SCH_488128t2pp: Glucuronate transport in via proton symport SCH 488128, periplasmatic | H+ [periplasm] + SCH 488128 [periplasm] → H+ [cytosol] + SCH 488128 [cytosol] | several | - | - | -
SCH_57871_GLCtex: SCH 57871 Glucuronide diffusion extracellular to periplasm | SCH 57871 Glucuronide [extracellular space] ⇌ SCH 57871 Glucuronide [periplasm] | several | - | - | -